A KEGG organism pathway
Organism: Staphylococcus aureus subsp. aureus 6850 (MSSA) (Prokaryotes > Bacteria > Bacilli > Staphylococcus)
Genes are placed on KEGG's reference pathway by orthology. The organism may not use every step.

[Reactions]
Ascorbate => L-Ascorbate 6-phosphate. Protein N(pi)-phospho-L-histidine + Ascorbate <=> Protein histidine + L-Ascorbate 6-phosphate (R07671, EC 2.7.1.194). Catalysed by ascorbate PTS system EIIA or EIIAB component: RSAU_000277; ascorbate PTS system EIIB component: RSAU_000276; ascorbate PTS system EIIC component: ulaA (RSAU_000275).
D-Glucuronolactone <=> D-Glucarate. D-Glucuronolactone + NAD+ + 2 H2O <=> D-Glucarate + NADH + H+ (R02957, EC 1.2.1.3). Catalysed by aldehyde dehydrogenase (NAD+): aldA1 (RSAU_000121), RSAU_001960.
2,5-Dioxopentanoate <=> 2-Oxoglutarate. 2,5-Dioxopentanoate + NADP+ + H2O <=> 2-Oxoglutarate + NADPH + H+ (R00264, EC 1.2.1.3). Catalysed by aldehyde dehydrogenase (NAD+): aldA1, RSAU_001960.

Name of this pathway: Ascorbate and aldarate metabolism - Staphylococcus aureus subsp. aureus 6850 (MSSA)
KEGG pathway saue00053
Class: Metabolism > Carbohydrate metabolism
